One subsystem of EMBL GEMs Enterococcus phoeniculicola ATCC BAA 412, a genome-scale metabolic model of Enterococcus phoeniculicola ATCC BAA 412: 6 reactions and 6 genes.
The model file names no subsystems; reactions are grouped by the subsystem or pathway that their identifiers have in BiGG, VMH, KEGG or MetaCyc, so a group may be only a fragment of its pathway.

reaction | equation | compartment | EC | gene rule | PMID
Allantoate amidinohydrolase  reversible | Allantoate + H2O <=> (-)-Ureidoglycolate + Urea | cytosol | 3.5.3.4 | WP_010769957.1 | -
Histidase r | L-Histidine => Ammonium + Urocanate | cytosol | 4.3.1.3 | WP_010769928.1 | -
Urocanase | H2O + Urocanate => 4-Imidazolone-5-propanoate | cytosol | 4.2.1.49 | WP_010769937.1 | -
Imidazolonepropionase | H2O + 4-Imidazolone-5-propanoate => H+ + N-Formimidoyl-L-glutamate | cytosol | 3.5.2.7 | WP_010769936.1 | -
N-Formyl-L-glutamate amidohydrolase | H2O + N-Formyl-L-glutamate => Formate + L-Glutamate + 2 H+ | cytosol | 3.5.1.68 | - | -
Phosphoribosylpyrophosphate synthetase | ATP + Alpha-D-Ribose 5-phosphate <=> AMP + H+ + 5-Phospho-alpha-D-ribose 1-diphosphate | cytosol | 2.7.6.1 | WP_010766913.1 or WP_010769413.1 | -

Genes: WP_010769957.1, WP_010769928.1, WP_010769936.1, WP_010766913.1, WP_010769413.1, WP_010769937.1

Subsystem: Histidine metabolism